Pathway: Microbial metabolism in diverse environments - Klebsiella michiganensis HKOPL1 (part 1 of 3)
KEGG pathway koy01120
Organism: Klebsiella michiganensis HKOPL1 (Prokaryotes > Bacteria > Enterobacteria > Klebsiella)
Projected from a reference pathway through KEGG orthologs, so not all of it need apply to this organism.
Class: Pathway map

Pentose phosphate pathway (Pentose phosphate cycle) (module M00004, complete in this genome)
1. beta-D-Glucose 6-phosphate <=> D-Glucono-1,5-lactone 6-phosphate. beta-D-Glucose 6-phosphate + NADP+ <=> D-Glucono-1,5-lactone 6-phosphate + NADPH + H+ (R02736, EC 1.1.1.363, 1.1.1.49). Catalysed by glucose-6-phosphate 1-dehydrogenase: J415_13765. Alternatively: beta-D-Glucose 6-phosphate + NAD+ <=> D-Glucono-1,5-lactone 6-phosphate + NADH + H+ (R10907, EC 1.1.1.363). Catalysed by glucose-6-phosphate 1-dehydrogenase: J415_13765.
2. D-Glucono-1,5-lactone 6-phosphate <=> 6-Phospho-D-gluconate. D-Glucono-1,5-lactone 6-phosphate + H2O <=> 6-Phospho-D-gluconate (R02035, EC 3.1.1.31). Catalysed by 6-phosphogluconolactonase: J415_00545, J415_22705.
3. 6-Phospho-D-gluconate <=> D-Ribulose 5-phosphate. 6-Phospho-D-gluconate + NADP+ <=> D-Ribulose 5-phosphate + CO2 + NADPH + H+ (R01528, EC 1.1.1.44). Catalysed by 6-phosphogluconate dehydrogenase: J415_12445. Alternatively: 6-Phospho-D-gluconate + NAD+ <=> D-Ribulose 5-phosphate + CO2 + NADH + H+ (R10221, EC 1.1.1.343). Catalysed by 6-phosphogluconate dehydrogenase: J415_12445.
4. D-Ribulose 5-phosphate <=> D-Xylulose 5-phosphate (R01529, EC 5.1.3.1). Catalysed by ribulose-phosphate 3-epimerase: J415_05170, J415_13220.
5. From the product of step 3: D-Ribulose 5-phosphate <=> D-Ribose 5-phosphate. D-Ribose 5-phosphate <=> D-Ribulose 5-phosphate (R01056, EC 5.3.1.6). Catalysed by ribose 5-phosphate isomerase A: J415_07250; ribose 5-phosphate isomerase B: J415_01225, J415_20075.
6. D-Ribose 5-phosphate + D-Xylulose 5-phosphate <=> Sedoheptulose 7-phosphate + D-Glyceraldehyde 3-phosphate. Sedoheptulose 7-phosphate + D-Glyceraldehyde 3-phosphate <=> D-Ribose 5-phosphate + D-Xylulose 5-phosphate (R01641, EC 2.2.1.1). Catalysed by transketolase: J415_07155, J415_07495, J415_10595, J415_11175, J415_11180, J415_20065, J415_21650, J415_21655, J415_22465, J415_22470, J415_23655, J415_23660.
7. Sedoheptulose 7-phosphate + D-Glyceraldehyde 3-phosphate <=> D-Erythrose 4-phosphate + D-Fructose 6-phosphate (R08575, EC 2.2.1.2). Catalysed by transaldolase: J415_07465, J415_20070, J415_27295.
8. D-Erythrose 4-phosphate + D-Xylulose 5-phosphate <=> D-Fructose 6-phosphate + D-Glyceraldehyde 3-phosphate. D-Fructose 6-phosphate + D-Glyceraldehyde 3-phosphate <=> D-Erythrose 4-phosphate + D-Xylulose 5-phosphate (R01067, EC 2.2.1.1). Catalysed by transketolase: J415_07155, J415_07495, J415_10595, J415_11175, J415_11180, J415_20065, J415_21650, J415_21655, J415_22465, J415_22470, J415_23655, J415_23660.
9. D-Fructose 6-phosphate <=> alpha-D-Glucose 6-phosphate. alpha-D-Glucose 6-phosphate <=> D-Fructose 6-phosphate (R13199, EC 5.3.1.9). Catalysed by glucose-6-phosphate isomerase: pgi (J415_01575).
10. alpha-D-Glucose 6-phosphate <=> beta-D-Glucose 6-phosphate (R02739, EC 5.1.3.15, 5.3.1.9). Catalysed by glucose-6-phosphate 1-epimerase: J415_19655; glucose-6-phosphate isomerase: pgi.

Trans-cinnamate degradation, trans-cinnamate => acetyl-CoA (module M00545, complete in this genome)
1. trans-Cinnamate <=> cis-3-(3-Carboxyethenyl)-3,5-cyclohexadiene-1,2-diol. Reaction R06783. No gene is listed for this step.
2. cis-3-(3-Carboxyethenyl)-3,5-cyclohexadiene-1,2-diol <=> trans-2,3-Dihydroxycinnamate. Reaction R06785. No gene is listed for this step.
3. From the substrate of step 1: trans-Cinnamate => trans-3-Hydroxycinnamate. Reaction R06781. No gene is listed for this step.
4. trans-3-Hydroxycinnamate <=> trans-2,3-Dihydroxycinnamate. trans-3-Hydroxycinnamate + Oxygen + NADH + H+ <=> trans-2,3-Dihydroxycinnamate + H2O + NAD+ (R06787, EC 1.14.13.127). Catalysed by 3-(3-hydroxy-phenyl)propionate hydroxylase: mhpA (J415_14950).
5. trans-2,3-Dihydroxycinnamate <=> 2-Hydroxy-6-ketononatrienedioate. trans-2,3-Dihydroxycinnamate + Oxygen <=> 2-Hydroxy-6-ketononatrienedioate (R06788, EC 1.13.11.16). Catalysed by 2,3-dihydroxyphenylpropionate 1,2-dioxygenase: J415_14955.
6. 2-Hydroxy-6-ketononatrienedioate <=> 2-Hydroxy-2,4-pentadienoate. 2-Hydroxy-6-ketononatrienedioate + H2O <=> 2-Hydroxy-2,4-pentadienoate + Fumarate (R06789, EC 3.7.1.14). Catalysed by 2-hydroxy-6-oxonona-2,4-dienedioate hydrolase: J415_14960.
7. 2-Hydroxy-2,4-pentadienoate <=> 4-Hydroxy-2-oxopentanoate. 2-Hydroxy-2,4-pentadienoate + H2O <=> 4-Hydroxy-2-oxopentanoate (R02601, EC 4.2.1.80). Catalysed by 2-keto-4-pentenoate hydratase: mhpD (J415_14965).
8. 4-Hydroxy-2-oxopentanoate <=> Acetaldehyde. Acetaldehyde + Pyruvate <=> 4-Hydroxy-2-oxopentanoate (R00750, EC 4.1.3.39). Catalysed by 4-hydroxy 2-oxovalerate aldolase: J415_14975.
9. Acetaldehyde <=> Acetyl-CoA. Acetaldehyde + CoA + NAD+ <=> Acetyl-CoA + NADH + H+ (R00228, EC 1.2.1.10). Catalysed by acetaldehyde dehydrogenase (acetylating): J415_27960; aldehyde dehydrogenase: J415_10640; acetaldehyde dehydrogenase / alcohol dehydrogenase: J415_14620; acetaldehyde dehydrogenase: J415_14970.

Homoprotocatechuate degradation, homoprotocatechuate => 2-oxohept-3-enedioate (module M00533, complete in this genome)
1. 3,4-Dihydroxyphenylacetate <=> 2-Hydroxy-5-carboxymethylmuconate semialdehyde. 3,4-Dihydroxyphenylacetate + Oxygen <=> 2-Hydroxy-5-carboxymethylmuconate semialdehyde (R03303, EC 1.13.11.15). Catalysed by 3,4-dihydroxyphenylacetate 2,3-dioxygenase: J415_27690.
2. 2-Hydroxy-5-carboxymethylmuconate semialdehyde <=> 5-Carboxymethyl-2-hydroxymuconate. 2-Hydroxy-5-carboxymethylmuconate semialdehyde + NAD+ + H2O <=> 5-Carboxymethyl-2-hydroxymuconate + NADH + H+ (R04418, EC 1.2.1.60). Catalysed by 5-carboxymethyl-2-hydroxymuconic-semialdehyde dehydrogenase: J415_27685.
3. 5-Carboxymethyl-2-hydroxymuconate <=> 5-Carboxy-2-oxohept-3-enedioate (R04379, EC 5.3.3.10). Catalysed by 5-carboxymethyl-2-hydroxymuconate isomerase: J415_27695.
4. 5-Carboxy-2-oxohept-3-enedioate <=> 2-Hydroxyhepta-2,4-dienedioate. 5-Carboxy-2-oxohept-3-enedioate <=> 2-Hydroxyhepta-2,4-dienedioate + CO2 (R04380, EC 4.1.1.68). Catalysed by 5-oxopent-3-ene-1,2,5-tricarboxylate decarboxylase / 2-hydroxyhepta-2,4-diene-1,7-dioate isomerase: J415_27675, J415_27680.
5. 2-Hydroxyhepta-2,4-dienedioate <=> 2-Oxohept-3-enedioate. 2-Oxohept-3-enedioate <=> 2-Hydroxyhepta-2,4-dienedioate (R04134, EC 5.3.3.-). Catalysed by 5-oxopent-3-ene-1,2,5-tricarboxylate decarboxylase / 2-hydroxyhepta-2,4-diene-1,7-dioate isomerase: J415_27675, J415_27680.

Ascorbate degradation, ascorbate => D-xylulose-5P (module M00550, complete in this genome)
1. Ascorbate <=> L-Ascorbate 6-phosphate. Protein N(pi)-phospho-L-histidine + Ascorbate <=> Protein histidine + L-Ascorbate 6-phosphate (R07671, EC 2.7.1.194). Catalysed by ascorbate PTS system EIIA or EIIAB component: J415_00815, J415_02750, J415_11160, J415_16770, J415_21660; ascorbate PTS system EIIB component: J415_00820, J415_02770, J415_11165, J415_16775, J415_21640; ascorbate PTS system EIIC component: ulaA (J415_00825), J415_02765, ulaA (J415_11170), ulaA (J415_16780), J415_21645.
2. L-Ascorbate 6-phosphate <=> 3-Dehydro-L-gulonate 6-phosphate. L-Ascorbate 6-phosphate + H2O <=> 3-Dehydro-L-gulonate 6-phosphate (R07677, EC 3.1.1.-). Catalysed by L-ascorbate 6-phosphate lactonase: J415_00830.
3. 3-Dehydro-L-gulonate 6-phosphate <=> L-Xylulose 5-phosphate. 3-Dehydro-L-gulonate 6-phosphate + H+ <=> L-Xylulose 5-phosphate + CO2 (R07125, EC 4.1.1.85). Catalysed by 3-dehydro-L-gulonate-6-phosphate decarboxylase: ulaD (J415_00810), sgbH (J415_04055).
4. L-Xylulose 5-phosphate <=> L-Ribulose 5-phosphate. L-Ribulose 5-phosphate <=> L-Xylulose 5-phosphate (R03244, EC 5.1.3.22). Catalysed by L-ribulose-5-phosphate 3-epimerase: J415_00805, J415_04050, J415_23055.
5. L-Ribulose 5-phosphate <=> D-Xylulose 5-phosphate (R05850, EC 5.1.3.4). Catalysed by L-ribulose-5-phosphate 4-epimerase: sgaE (J415_00800), sgbE (J415_04045), sgbE (J415_23050), araD (J415_26965).

Galacturonate degradation, bacteria, galacturonate => pyruvate + glyceraldehyde-3P (module M00631, complete in this genome)
1. D-Galacturonate <=> D-Tagaturonate (R01983, EC 5.3.1.12). Catalysed by glucuronate isomerase: J415_06385.
2. D-Tagaturonate <=> D-Altronate. D-Altronate + NAD+ <=> D-Tagaturonate + NADH + H+ (R02555, EC 1.1.1.58). Catalysed by tagaturonate reductase: J415_16365, J415_27605.
3. D-Altronate <=> 2-Dehydro-3-deoxy-D-gluconate. D-Altronate <=> 2-Dehydro-3-deoxy-D-gluconate + H2O (R01540, EC 4.2.1.7). Catalysed by altronate hydrolase: J415_04930, J415_06390.
4. 2-Dehydro-3-deoxy-D-gluconate <=> 2-Dehydro-3-deoxy-6-phospho-D-gluconate. ATP + 2-Dehydro-3-deoxy-D-gluconate <=> ADP + 2-Dehydro-3-deoxy-6-phospho-D-gluconate (R01541, EC 2.7.1.45). Catalysed by 2-dehydro-3-deoxygluconokinase: J415_04205, J415_04400.
5. 2-Dehydro-3-deoxy-6-phospho-D-gluconate <=> Pyruvate + D-Glyceraldehyde 3-phosphate. 2-Dehydro-3-deoxy-6-phospho-D-gluconate <=> D-Glyceraldehyde 3-phosphate + Pyruvate (R05605, EC 4.1.2.14). Catalysed by 2-dehydro-3-deoxyphosphogluconate aldolase / (4S)-4-hydroxy-2-oxoglutarate aldolase: J415_13775; 2-dehydro-3-deoxy-phosphogluconate aldolase: J415_07340.

Assimilatory sulfate reduction, sulfate => H2S (module M00176, complete in this genome)
1. Sulfate <=> Adenylyl sulfate. ATP + Sulfate <=> Diphosphate + Adenylyl sulfate (R00529, EC 2.7.7.4). Catalysed by sulfate adenylyltransferase subunit 1: cysN (J415_08625); sulfate adenylyltransferase subunit 2: J415_08620.
2. Adenylyl sulfate <=> 3'-Phosphoadenylyl sulfate. ATP + Adenylyl sulfate <=> ADP + 3'-Phosphoadenylyl sulfate (R00509, EC 2.7.1.25). Catalysed by adenylylsulfate kinase: J415_08630.
3. 3'-Phosphoadenylyl sulfate <=> Sulfite. Thioredoxin + 3'-Phosphoadenylyl sulfate <=> Thioredoxin disulfide + Sulfite + Adenosine 3',5'-bisphosphate (R02021, EC 1.8.4.8). Catalysed by phosphoadenosine phosphosulfate reductase: J415_08585.
4. Sulfite <=> Hydrogen sulfide. Hydrogen sulfide + 3 NADP+ + 3 H2O <=> Sulfite + 3 NADPH + 3 H+ (R00858, EC 1.8.1.2). Catalysed by sulfite reductase (NADPH) flavoprotein alpha-component: cysJ (J415_08575); sulfite reductase (NADPH) hemoprotein beta-component: J415_08580.

Dissimilatory nitrate reduction, nitrate => ammonia (module M00530, complete in this genome)
1. Nitrate <=> Nitrite. Nitrite + Acceptor + H2O <=> Nitrate + Reduced acceptor (R00798, EC 1.7.99.-). Catalysed by nitrate reductase / nitrite oxidoreductase, alpha subunit: narG (J415_14565), narZ (J415_17630); nitrate reductase / nitrite oxidoreductase, beta subunit: narH (J415_14570), narY (J415_17635); assimilatory nitrate reductase catalytic subunit: J415_14540; nitrate reductase gamma subunit: narI (J415_14580), J415_17645. Alternatively: Nitrate + Hydroquinone <=> Nitrite + Quinone + H2O (R09497, EC 1.7.5.1). Catalysed by nitrate reductase / nitrite oxidoreductase, alpha subunit: narG, narZ; nitrate reductase / nitrite oxidoreductase, beta subunit: narH, narY; nitrate reductase gamma subunit: narI, J415_17645.
2. Nitrite <=> Ammonia. Ammonia + 3 NAD+ + 2 H2O <=> Nitrite + 3 NADH + 3 H+ (R00787, EC 1.7.1.15). Catalysed by nitrite reductase (NADH) large subunit: J415_05200; nitrite reductase (NADH) small subunit: nirD (J415_05195).

Phosphate acetyltransferase-acetate kinase pathway, acetyl-CoA => acetate (module M00579, complete in this genome)
1. Acetyl-CoA <=> Acetyl phosphate. Acetyl-CoA + Orthophosphate <=> CoA + Acetyl phosphate (R00230, EC 2.3.1.8). Catalysed by phosphate acetyltransferase: J415_11185; putative phosphotransacetylase: J415_27990.
2. Acetyl phosphate <=> Acetate. ATP + Acetate <=> ADP + Acetyl phosphate (R00315, EC 2.7.2.1). Catalysed by acetate kinase: J415_11190.

Reductive pentose phosphate cycle (Calvin cycle) (module M00165, partly present)
1. CO2 + D-Ribulose 1,5-bisphosphate <=> 3-Phospho-D-glycerate. Reaction R00024. No gene is listed for this step.
2. 3-Phospho-D-glycerate <=> 3-Phospho-D-glyceroyl phosphate. ATP + 3-Phospho-D-glycerate <=> ADP + 3-Phospho-D-glyceroyl phosphate (R01512, EC 2.7.2.3). Catalysed by phosphoglycerate kinase: pgk (J415_07195).
3. 3-Phospho-D-glyceroyl phosphate <=> D-Glyceraldehyde 3-phosphate. D-Glyceraldehyde 3-phosphate + Orthophosphate + NAD+ <=> 3-Phospho-D-glyceroyl phosphate + NADH + H+ (R01061, EC 1.2.1.12). Catalysed by glyceraldehyde 3-phosphate dehydrogenase (phosphorylating): J415_18085, J415_18265, gapA (J415_19650).
4. D-Glyceraldehyde 3-phosphate <=> Glycerone phosphate (R01015, EC 5.3.1.1). Catalysed by triosephosphate isomerase (TIM): tpiA (J415_03715).
5. D-Glyceraldehyde 3-phosphate + Glycerone phosphate <=> D-Fructose 1,6-bisphosphate. D-Fructose 1,6-bisphosphate <=> Glycerone phosphate + D-Glyceraldehyde 3-phosphate (R01068, EC 4.1.2.13). Catalysed by fructose-bisphosphate aldolase, class II: J415_02760, J415_03635, J415_03640, J415_07200; fructose-bisphosphate aldolase, class I: J415_12100.
6. D-Fructose 1,6-bisphosphate <=> D-Fructose 6-phosphate. D-Fructose 1,6-bisphosphate + H2O <=> D-Fructose 6-phosphate + Orthophosphate (R00762, EC 3.1.3.11). Catalysed by fructose-1,6-bisphosphatase II: glpX (J415_03735); fructose-1,6-bisphosphatase I: J415_00630.
7. D-Fructose 6-phosphate + D-Glyceraldehyde 3-phosphate <=> D-Erythrose 4-phosphate + D-Xylulose 5-phosphate. Reaction R01067 (J415_07155, J415_07495, J415_10595, J415_11175, J415_11180, J415_20065, J415_21650, J415_21655, J415_22465, J415_22470, J415_23655, J415_23660), as in step 8 of module M00004.
8. D-Erythrose 4-phosphate + Glycerone phosphate <=> Sedoheptulose 1,7-bisphosphate. Sedoheptulose 1,7-bisphosphate <=> Glycerone phosphate + D-Erythrose 4-phosphate (R01829, EC 4.1.2.13). Catalysed by fructose-bisphosphate aldolase, class II: J415_02760, J415_03635, J415_03640, J415_07200; fructose-bisphosphate aldolase, class I: J415_12100.
9. From the product of step 7: D-Erythrose 4-phosphate + D-Fructose 6-phosphate <=> Sedoheptulose 7-phosphate + D-Glyceraldehyde 3-phosphate. Reaction R08575 (J415_07465, J415_20070, J415_27295), as in step 7 of module M00004.
10. From the product of step 8: Sedoheptulose 1,7-bisphosphate <=> Sedoheptulose 7-phosphate. Reaction R01845. No gene is listed for this step.
11. Sedoheptulose 7-phosphate + D-Glyceraldehyde 3-phosphate <=> D-Ribose 5-phosphate + D-Xylulose 5-phosphate. Reaction R01641 (J415_07155, J415_07495, J415_10595, J415_11175, J415_11180, J415_20065, J415_21650, J415_21655, J415_22465, J415_22470, J415_23655, J415_23660), as in step 6 of module M00004.
12. D-Ribose 5-phosphate <=> D-Ribulose 5-phosphate. Reaction R01056 (J415_07250, J415_01225, J415_20075), as in step 5 of module M00004.
13. From the product of step 11: D-Xylulose 5-phosphate <=> D-Ribulose 5-phosphate. Reaction R01529 (J415_05170, J415_13220), as in step 4 of module M00004.
14. D-Ribulose 5-phosphate <=> D-Ribulose 1,5-bisphosphate. ATP + D-Ribulose 5-phosphate <=> ADP + D-Ribulose 1,5-bisphosphate (R01523, EC 2.7.1.19). Catalysed by phosphoribulokinase: J415_05255.

Reductive citrate cycle (Arnon-Buchanan cycle) (module M00173, partly present)
1. Acetyl-CoA <=> Pyruvate. 2 Reduced ferredoxin + Acetyl-CoA + CO2 + 2 H+ <=> 2 Oxidized ferredoxin + Pyruvate + CoA (R01196, EC 1.2.7.1). Catalysed by pyruvate-ferredoxin/flavodoxin oxidoreductase: J415_12685, J415_18550. Alternatively: Pyruvate + CoA + Oxidized flavodoxin <=> Acetyl-CoA + CO2 + Reduced flavodoxin (R10866, EC 1.2.8.1). Catalysed by pyruvate-ferredoxin/flavodoxin oxidoreductase: J415_12685, J415_18550.
2. Pyruvate <=> Phosphoenolpyruvate. ATP + Pyruvate + H2O <=> AMP + Phosphoenolpyruvate + Orthophosphate (R00199, EC 2.7.9.2). Catalysed by pyruvate, water dikinase: J415_14795.
3. Phosphoenolpyruvate <=> Oxaloacetate. Orthophosphate + Oxaloacetate <=> H2O + Phosphoenolpyruvate + CO2 (R00345, EC 4.1.1.31). Catalysed by phosphoenolpyruvate carboxylase: J415_02385.
4. Oxaloacetate <=> (S)-Malate. Reaction R00342. No gene is listed for this step.
5. (S)-Malate <=> Fumarate. (S)-Malate <=> Fumarate + H2O (R01082, EC 4.2.1.2). Catalysed by fumarate hydratase D: J415_14900; fumarate hydratase, class I: J415_15690, J415_15855, J415_22895; fumarate hydratase, class II: fumC (J415_15695).
6. Fumarate <=> Succinate. Quinone + Succinate <=> Hydroquinone + Fumarate (R02164, EC 1.3.5.1). Catalysed by succinate dehydrogenase flavoprotein subunit: sdhA (J415_22950); succinate dehydrogenase iron-sulfur subunit: sdhB (J415_22945); succinate dehydrogenase cytochrome b subunit: J415_22960; succinate dehydrogenase membrane anchor subunit: sdhD (J415_22955); succinate dehydrogenase flavoprotein subunit: J415_00975; succinate dehydrogenase iron-sulfur subunit: J415_00980; succinate dehydrogenase subunit C: J415_00985; succinate dehydrogenase subunit D: J415_00990. Alternatively: Succinate + NAD+ <=> Fumarate + NADH + H+ (R00402, EC 1.3.1.6). Catalysed by fumarate reductase (NADH): J415_15865.
7. Succinate <=> Succinyl-CoA. ATP + Succinate + CoA <=> ADP + Orthophosphate + Succinyl-CoA (R00405, EC 6.2.1.5). Catalysed by succinyl-CoA synthetase alpha subunit: J415_22925; succinyl-CoA synthetase beta subunit: sucC (J415_22930).
8. Succinyl-CoA <=> 2-Oxoglutarate. Reaction R01197. No gene is listed for this step.
9. 2-Oxoglutarate <=> Isocitrate. Isocitrate + NADP+ <=> 2-Oxoglutarate + CO2 + NADPH + H+ (R00267, EC 1.1.1.42). Catalysed by isocitrate dehydrogenase: J415_19980.
10. Isocitrate <=> cis-Aconitate. Isocitrate <=> cis-Aconitate + H2O (R01900, EC 4.2.1.3). Catalysed by aconitate hydratase 2 / 2-methylisocitrate dehydratase: J415_26635; aconitate hydratase A / 2-methylisocitrate dehydratase: J415_19205.
11. cis-Aconitate <=> Citrate. Citrate <=> cis-Aconitate + H2O (R01325, EC 4.2.1.3). Catalysed by aconitate hydratase 2 / 2-methylisocitrate dehydratase: J415_26635; aconitate hydratase A / 2-methylisocitrate dehydratase: J415_19205.
12. Citrate <=> (3S)-Citryl-CoA. Reaction R01322. No gene is listed for this step.
13. (3S)-Citryl-CoA <=> Oxaloacetate + Acetyl-CoA. Reaction R00354. No gene is listed for this step.

Phenylacetate degradation, phenylaxetate => acetyl-CoA/succinyl-CoA (module M00878, partly present)
1. Phenylacetic acid <=> Phenylacetyl-CoA. ATP + Phenylacetic acid + CoA <=> AMP + Diphosphate + Phenylacetyl-CoA (R02539, EC 6.2.1.30). Catalysed by phenylacetate-CoA ligase: J415_18155.
2. Phenylacetyl-CoA <=> 2-(1,2-Epoxy-1,2-dihydrophenyl)acetyl-CoA. Phenylacetyl-CoA + Oxygen + NADPH + H+ <=> 2-(1,2-Epoxy-1,2-dihydrophenyl)acetyl-CoA + H2O + NADP+ (R09838, EC 1.14.13.149). Catalysed by ring-1,2-phenylacetyl-CoA epoxidase subunit PaaA: paaA (J415_18210); ring-1,2-phenylacetyl-CoA epoxidase subunit PaaB: paaB (J415_18205); ring-1,2-phenylacetyl-CoA epoxidase subunit PaaC: J415_18200; ring-1,2-phenylacetyl-CoA epoxidase subunit PaaD: J415_18195; ring-1,2-phenylacetyl-CoA epoxidase subunit PaaE: J415_18190.
3. 2-(1,2-Epoxy-1,2-dihydrophenyl)acetyl-CoA <=> 2-Oxepin-2(3H)-ylideneacetyl-CoA (R09837, EC 5.3.3.18). Catalysed by 2-(1,2-epoxy-1,2-dihydrophenyl)acetyl-CoA isomerase: J415_18180.
4. 2-Oxepin-2(3H)-ylideneacetyl-CoA <=> 3-Oxo-5,6-dehydrosuberyl-CoA semialdehyde. 2-Oxepin-2(3H)-ylideneacetyl-CoA + H2O <=> 3-Oxo-5,6-dehydrosuberyl-CoA semialdehyde (R09836, EC 3.3.2.12). Catalysed by oxepin-CoA hydrolase / 3-oxo-5,6-dehydrosuberyl-CoA semialdehyde dehydrogenase: J415_18215.
5. 3-Oxo-5,6-dehydrosuberyl-CoA semialdehyde <=> 3-Oxo-5,6-dehydrosuberyl-CoA. 3-Oxo-5,6-dehydrosuberyl-CoA semialdehyde + NADP+ + H2O <=> 3-Oxo-5,6-dehydrosuberyl-CoA + NADPH + H+ (R09820, EC 1.2.1.91). Catalysed by oxepin-CoA hydrolase / 3-oxo-5,6-dehydrosuberyl-CoA semialdehyde dehydrogenase: J415_18215.
6. 3-Oxo-5,6-dehydrosuberyl-CoA <=> 5-Carboxy-2-pentenoyl-CoA. 3-Oxo-5,6-dehydrosuberyl-CoA + CoA <=> 5-Carboxy-2-pentenoyl-CoA + Acetyl-CoA (R09839, EC 2.3.1.223). Catalysed by 2-(1,2-epoxy-1,2-dihydrophenyl)acetyl-CoA isomerase: J415_18180.
7. 5-Carboxy-2-pentenoyl-CoA <=> (3S)-3-Hydroxyadipyl-CoA. 5-Carboxy-2-pentenoyl-CoA + H2O <=> (3S)-3-Hydroxyadipyl-CoA (R06942, EC 4.2.1.17). Catalysed by enoyl-CoA hydratase: J415_18185; 3-hydroxyacyl-CoA dehydrogenase / enoyl-CoA hydratase / 3-hydroxybutyryl-CoA epimerase: fadJ (J415_10970); 3-hydroxyacyl-CoA dehydrogenase / enoyl-CoA hydratase / 3-hydroxybutyryl-CoA epimerase / enoyl-CoA isomerase: fadB (J415_01910).
8. (3S)-3-Hydroxyadipyl-CoA <=> 3-Oxoadipyl-CoA. (3S)-3-Hydroxyadipyl-CoA + NAD+ <=> 3-Oxoadipyl-CoA + NADH + H+ (R06941, EC 1.1.1.157, 1.1.1.35). Catalysed by 3-hydroxybutyryl-CoA dehydrogenase: J415_18175; 3-hydroxyacyl-CoA dehydrogenase / enoyl-CoA hydratase / 3-hydroxybutyryl-CoA epimerase: fadJ; 3-hydroxyacyl-CoA dehydrogenase / enoyl-CoA hydratase / 3-hydroxybutyryl-CoA epimerase / enoyl-CoA isomerase: fadB.
9. 3-Oxoadipyl-CoA <=> Succinyl-CoA. Succinyl-CoA + Acetyl-CoA <=> CoA + 3-Oxoadipyl-CoA (R00829, EC 2.3.1.16, 2.3.1.174). Catalysed by acetyl-CoA acyltransferase: fadA (J415_01915), fadI (J415_10965); 3-oxoadipyl-CoA thiolase: J415_15835.

Methylaspartate cycle (module M00740, partly present)
1. Oxaloacetate + Acetyl-CoA <=> Citrate. Citrate + CoA <=> Acetyl-CoA + H2O + Oxaloacetate (R00351, EC 2.3.3.1). Catalysed by citrate synthase: J415_12325, J415_22965.
2. Citrate <=> cis-Aconitate. Reaction R01325 (J415_26635, J415_19205), as in step 11 of module M00173.
3. cis-Aconitate <=> Isocitrate. Reaction R01900 (J415_26635, J415_19205), as in step 10 of module M00173.
4. Isocitrate <=> Oxalosuccinate. Isocitrate + NADP+ <=> Oxalosuccinate + NADPH + H+ (R01899, EC 1.1.1.42). Catalysed by isocitrate dehydrogenase: J415_19980.
5. Oxalosuccinate <=> 2-Oxoglutarate. Oxalosuccinate <=> 2-Oxoglutarate + CO2 (R00268, EC 1.1.1.42). Catalysed by isocitrate dehydrogenase: J415_19980.
6. 2-Oxoglutarate <=> L-Glutamate. L-Glutamate + NADP+ + H2O <=> 2-Oxoglutarate + Ammonia + NADPH + H+ (R00248, EC 1.4.1.13, 1.4.1.3, 1.4.1.4). Catalysed by glutamate dehydrogenase (NAD(P)+): J415_18100; glutamate dehydrogenase (NADP+): J415_19550; glutamate synthase (NADPH) large chain: gltB (J415_05900); glutamate synthase (NADPH) small chain: gltD (J415_05895).
7. L-Glutamate <=> L-threo-3-Methylaspartate. L-threo-3-Methylaspartate <=> L-Glutamate (R00262, EC 5.4.99.1). Catalysed by methylaspartate mutase sigma subunit: J415_22855; methylaspartate mutase epsilon subunit: J415_22865.
8. L-threo-3-Methylaspartate <=> Mesaconate. L-threo-3-Methylaspartate <=> Mesaconate + Ammonia (R03696, EC 4.3.1.2). Catalysed by methylaspartate ammonia-lyase: J415_22870.
9. Mesaconate <=> 2-Methylfumaryl-CoA. Reaction R10904. No gene is listed for this step.
10. 2-Methylfumaryl-CoA <=> L-erythro-3-Methylmalyl-CoA. Reaction R05076. No gene is listed for this step.
11. L-erythro-3-Methylmalyl-CoA <=> Glyoxylate. Reaction R00934. No gene is listed for this step.
12. Glyoxylate + Acetyl-CoA <=> L-Malyl-CoA. Reaction R00473. No gene is listed for this step.
13. L-Malyl-CoA <=> (S)-Malate. Reaction R10612. No gene is listed for this step.
14. (S)-Malate <=> Oxaloacetate. Reaction R00342. No gene is listed for this step.

Lysine degradation, bacteria, L-lysine => succinate (module M00956, partly present)
1. L-Lysine <=> Cadaverine. L-Lysine <=> Cadaverine + CO2 (R00462, EC 4.1.1.18). Catalysed by lysine decarboxylase: J415_24280, J415_26175.
2. Cadaverine <=> 5-Aminopentanal. Cadaverine + 2-Oxoglutarate <=> 5-Aminopentanal + L-Glutamate (R12214, EC 2.6.1.82). Catalysed by putrescine aminotransferase: J415_06545.
3. 5-Aminopentanal <=> 5-Aminopentanoate. 5-Aminopentanal + NAD+ + H2O <=> 5-Aminopentanoate + NADH + H+ (R12215, EC 1.2.1.19). Catalysed by aminobutyraldehyde dehydrogenase: J415_17875.
4. 5-Aminopentanoate <=> 5-Oxopentanoate. Reaction R02274. No gene is listed for this step.
5. 5-Oxopentanoate <=> Glutarate. 5-Oxopentanoate + NAD+ + H2O <=> Glutarate + NADH + H+ (R02401, EC 1.2.1.20). Catalysed by succinate-semialdehyde dehydrogenase / glutarate-semialdehyde dehydrogenase: gabD (J415_25870), J415_27755.
6. Glutarate + 2-Oxoglutarate <=> (S)-2-Hydroxyglutarate + Succinate. Reaction R12216. No gene is listed for this step.
7. (S)-2-Hydroxyglutarate <=> 2-Oxoglutarate. Reaction R12217. No gene is listed for this step.

Ectoine biosynthesis, aspartate => ectoine (module M00033, partly present)
1. L-Aspartate <=> 4-Phospho-L-aspartate. ATP + L-Aspartate <=> ADP + 4-Phospho-L-aspartate (R00480, EC 2.7.2.4). Catalysed by aspartate kinase: J415_01585; bifunctional aspartokinase / homoserine dehydrogenase 1: thrA (J415_27325); bifunctional aspartokinase / homoserine dehydrogenase 2: metL (J415_02430).
2. 4-Phospho-L-aspartate <=> L-Aspartate 4-semialdehyde. L-Aspartate 4-semialdehyde + Orthophosphate + NADP+ <=> 4-Phospho-L-aspartate + NADPH + H+ (R02291, EC 1.2.1.11). Catalysed by aspartate-semialdehyde dehydrogenase: J415_05020, J415_18365.
3. L-Aspartate 4-semialdehyde <=> L-2,4-Diaminobutanoate. L-Glutamate + L-Aspartate 4-semialdehyde <=> 2-Oxoglutarate + L-2,4-Diaminobutanoate (R06977, EC 2.6.1.76). Catalysed by diaminobutyrate-2-oxoglutarate transaminase: J415_17290.
4. L-2,4-Diaminobutanoate <=> N(gamma)-Acetyldiaminobutyrate. Reaction R06978. No gene is listed for this step.
5. N(gamma)-Acetyldiaminobutyrate <=> Ectoine. Reaction R06979. No gene is listed for this step.

Formaldehyde assimilation, ribulose monophosphate pathway (module M00345, partly present)
1. D-Ribulose 5-phosphate + Formaldehyde <=> D-arabino-Hex-3-ulose 6-phosphate. Reaction R05338. No gene is listed for this step.
2. D-arabino-Hex-3-ulose 6-phosphate <=> D-Fructose 6-phosphate (R05339, EC 5.3.1.27). Catalysed by 6-phospho-3-hexuloisomerase: J415_13235.
